A KEGG organism pathway
Organism: Borreliella afzelii HLJ01 (Prokaryotes > Bacteria > Spirochaetota > Borreliella)
Projected from a reference pathway through KEGG orthologs, so not all of it need apply to this organism.

## Reactions
- D-Glucose 1-phosphate <=> UDP-glucose. UTP + D-Glucose 1-phosphate <=> Diphosphate + UDP-glucose (R00289, EC 2.7.7.9). Catalysed by UTP--glucose-1-phosphate uridylyltransferase: gtaB (BafHLJ01_0220), BafHLJ01_0003.

## Other genes on the map
- BafHLJ01_0486: nucleotide sugar epimerase [K08679; EC 5.1.3.6]
- manA (BafHLJ01_0442): mannose-6-phosphate isomerase [K01809; EC 5.3.1.8]
- cpsG (BafHLJ01_0920): phosphomannomutase [K01840; EC 5.4.2.8]

The pathway described above: O-Antigen nucleotide sugar biosynthesis - Borreliella afzelii HLJ01
KEGG pathway bafh00541
Class: Metabolism > Glycan biosynthesis and metabolism
